Fatty acid elongation (even-chain) in Homo sapiens
Subsystem of ecModel (SysBioChalmers/EnzymeConstrained_humanModels), a genome-scale metabolic model of Homo sapiens. It holds 90 reactions and 15 genes.

1. (arm) (arm_HMR_2190)
   H+ + malonyl-CoA + palmitoyl-CoA => pmet_HMR_2190  (cytosol)
   Genes: ELOVL5 or ELOVL1 or ELOVL4 or ELOVL3 or ELOVL7 or ELOVL6 or ELOVL2

2. (No1) (HMR_2190No1)
   0.00010288 prot_Q9NYP7 [extracellular] + pmet_HMR_2190 [cytosol] => 3-oxooctadecanoyl-CoA [cytosol] + CO2 [cytosol] + CoA [cytosol]
   Genes: ELOVL5

3. (No1) (HMR_2191No1)
   3-oxooctadecanoyl-CoA [cytosol] + H+ [cytosol] + NADPH [cytosol] + 4.7893e-05 prot_Q53GQ0 [extracellular] => 3-hydroxyoctadecanoyl-CoA [cytosol] + NADP+ [cytosol]
   Genes: HSD17B12

4. (arm) (arm_HMR_2193)
   3-hydroxyoctadecanoyl-CoA => pmet_HMR_2193  (cytosol)
   Genes: HACD3 or HIGD2A or HACD1 or HACD4 or HACD2

5. (No1) (HMR_2193No1)
   6.6138e-11 prot_Q9P035 [extracellular] + pmet_HMR_2193 [cytosol] => (2E)-octadecenoyl-CoA [cytosol] + H2O [cytosol]
   Genes: HACD3

6. (arm) (arm_HMR_2194)
   (2E)-octadecenoyl-CoA + H+ + NADPH => pmet_HMR_2194  (cytosol)
   Genes: TECR or TECRL

7. (No1) (HMR_2194No1)
   0.0016244 prot_Q9NZ01 [extracellular] + pmet_HMR_2194 [cytosol] => NADP+ [cytosol] + stearoyl-CoA [cytosol]
   Genes: TECR

8. (arm) (arm_HMR_2201)
   H+ + malonyl-CoA + stearoyl-CoA => pmet_HMR_2201  (cytosol)
   Genes: ELOVL5 or ELOVL1 or ELOVL4 or ELOVL3 or ELOVL7 or ELOVL6 or ELOVL2

9. (No1) (HMR_2201No1)
   0.00010288 prot_Q9NYP7 [extracellular] + pmet_HMR_2201 [cytosol] => 3-oxoeicosanoyl-CoA [cytosol] + CO2 [cytosol] + CoA [cytosol]
   Genes: ELOVL5

10. (No1) (HMR_2202No1)
   3-oxoeicosanoyl-CoA [cytosol] + H+ [cytosol] + NADPH [cytosol] + 4.7893e-05 prot_Q53GQ0 [extracellular] => 3-hydroxyeicosanoyl-CoA [cytosol] + NADP+ [cytosol]
   Genes: HSD17B12

11. (arm) (arm_HMR_2203)
   3-hydroxyeicosanoyl-CoA => pmet_HMR_2203  (cytosol)
   Genes: HACD3 or HIGD2A or HACD1 or HACD4 or HACD2

12. (No1) (HMR_2203No1)
   6.6138e-11 prot_Q9P035 [extracellular] + pmet_HMR_2203 [cytosol] => (2E)-eicosenoyl-CoA [cytosol] + H2O [cytosol]
   Genes: HACD3

13. (arm) (arm_HMR_2204)
   (2E)-eicosenoyl-CoA + H+ + NADPH => pmet_HMR_2204  (cytosol)
   Genes: TECR or TECRL

14. (No1) (HMR_2204No1)
   0.0016244 prot_Q9NZ01 [extracellular] + pmet_HMR_2204 [cytosol] => eicosanoyl-CoA [cytosol] + NADP+ [cytosol]
   Genes: TECR

15. (arm) (arm_HMR_2205)
   eicosanoyl-CoA + H+ + malonyl-CoA => pmet_HMR_2205  (cytosol)
   Genes: ELOVL5 or ELOVL1 or ELOVL4 or ELOVL3 or ELOVL7 or ELOVL6 or ELOVL2

16. (No1) (HMR_2205No1)
   0.00010288 prot_Q9NYP7 [extracellular] + pmet_HMR_2205 [cytosol] => 3-oxodocosanoyl-CoA [cytosol] + CO2 [cytosol] + CoA [cytosol]
   Genes: ELOVL5

17. (No1) (HMR_2208No1)
   3-oxodocosanoyl-CoA [cytosol] + H+ [cytosol] + NADPH [cytosol] + 4.7893e-05 prot_Q53GQ0 [extracellular] => 3-hydroxydocosanoyl-CoA [cytosol] + NADP+ [cytosol]
   Genes: HSD17B12

18. (arm) (arm_HMR_2209)
   3-hydroxydocosanoyl-CoA => pmet_HMR_2209  (cytosol)
   Genes: HACD3 or HIGD2A or HACD1 or HACD4 or HACD2

19. (No1) (HMR_2209No1)
   6.6138e-11 prot_Q9P035 [extracellular] + pmet_HMR_2209 [cytosol] => (2E)-docosenoyl-CoA [cytosol] + H2O [cytosol]
   Genes: HACD3

20. (arm) (arm_HMR_2210)
   (2E)-docosenoyl-CoA + H+ + NADPH => pmet_HMR_2210  (cytosol)
   Genes: TECR or TECRL

21. (No1) (HMR_2210No1)
   0.0016244 prot_Q9NZ01 [extracellular] + pmet_HMR_2210 [cytosol] => docosanoyl-CoA [cytosol] + NADP+ [cytosol]
   Genes: TECR

22. (arm) (arm_HMR_2211)
   docosanoyl-CoA + H+ + malonyl-CoA => pmet_HMR_2211  (cytosol)
   Genes: ELOVL5 or ELOVL1 or ELOVL4 or ELOVL3 or ELOVL7 or ELOVL6 or ELOVL2

23. (No1) (HMR_2211No1)
   0.00010288 prot_Q9NYP7 [extracellular] + pmet_HMR_2211 [cytosol] => 3-oxotetracosanoyl-CoA [cytosol] + CO2 [cytosol] + CoA [cytosol]
   Genes: ELOVL5

24. (No1) (HMR_2212No1)
   3-oxotetracosanoyl-CoA [cytosol] + H+ [cytosol] + NADPH [cytosol] + 4.7893e-05 prot_Q53GQ0 [extracellular] => 3-hydroxytetracosanoyl-CoA [cytosol] + NADP+ [cytosol]
   Genes: HSD17B12

25. (arm) (arm_HMR_2213)
   3-hydroxytetracosanoyl-CoA => pmet_HMR_2213  (cytosol)
   Genes: HACD3 or HIGD2A or HACD1 or HACD4 or HACD2

26. (No1) (HMR_2213No1)
   6.6138e-11 prot_Q9P035 [extracellular] + pmet_HMR_2213 [cytosol] => (2E)-tetracosenoyl-CoA [cytosol] + H2O [cytosol]
   Genes: HACD3

27. (arm) (arm_HMR_2214)
   (2E)-tetracosenoyl-CoA + H+ + NADPH => pmet_HMR_2214  (cytosol)
   Genes: TECR or TECRL

28. (No1) (HMR_2214No1)
   0.0016244 prot_Q9NZ01 [extracellular] + pmet_HMR_2214 [cytosol] => NADP+ [cytosol] + tetracosanoyl-CoA [cytosol]
   Genes: TECR

29. (arm) (arm_HMR_2215)
   H+ + malonyl-CoA + tetracosanoyl-CoA => pmet_HMR_2215  (cytosol)
   Genes: ELOVL5 or ELOVL1 or ELOVL4 or ELOVL3 or ELOVL7 or ELOVL6 or ELOVL2

30. (No1) (HMR_2215No1)
   0.00010288 prot_Q9NYP7 [extracellular] + pmet_HMR_2215 [cytosol] => 3-oxohexacosanoyl-CoA [cytosol] + CO2 [cytosol] + CoA [cytosol]
   Genes: ELOVL5

31. (No1) (HMR_2217No1)
   3-oxohexacosanoyl-CoA [cytosol] + H+ [cytosol] + NADPH [cytosol] + 4.7893e-05 prot_Q53GQ0 [extracellular] => 3-hydroxyhexacosanoyl-CoA [cytosol] + NADP+ [cytosol]
   Genes: HSD17B12

32. (arm) (arm_HMR_2218)
   3-hydroxyhexacosanoyl-CoA => pmet_HMR_2218  (cytosol)
   Genes: HACD3 or HIGD2A or HACD1 or HACD4 or HACD2

33. (No1) (HMR_2218No1)
   6.6138e-11 prot_Q9P035 [extracellular] + pmet_HMR_2218 [cytosol] => (2E)-hexacosenoyl-CoA [cytosol] + H2O [cytosol]
   Genes: HACD3

34. (arm) (arm_HMR_2219)
   (2E)-hexacosenoyl-CoA + H+ + NADPH => pmet_HMR_2219  (cytosol)
   Genes: TECR or TECRL

35. (No1) (HMR_2219No1)
   0.0016244 prot_Q9NZ01 [extracellular] + pmet_HMR_2219 [cytosol] => hexacosanoyl-CoA [cytosol] + NADP+ [cytosol]
   Genes: TECR

36. (No2) (HMR_2219No2)
   0.0016244 prot_Q5HYJ1 [extracellular] + pmet_HMR_2219 [cytosol] => hexacosanoyl-CoA [cytosol] + NADP+ [cytosol]
   Genes: TECRL

37. (No2) (HMR_2218No2)
   6.6138e-11 prot_Q9BW72 [extracellular] + pmet_HMR_2218 [cytosol] => (2E)-hexacosenoyl-CoA [cytosol] + H2O [cytosol]
   Genes: HIGD2A

38. (No3) (HMR_2218No3)
   6.6138e-11 prot_B0YJ81 [extracellular] + pmet_HMR_2218 [cytosol] => (2E)-hexacosenoyl-CoA [cytosol] + H2O [cytosol]
   Genes: HACD1

39. (No4) (HMR_2218No4)
   6.6138e-11 prot_Q5VWC8 [extracellular] + pmet_HMR_2218 [cytosol] => (2E)-hexacosenoyl-CoA [cytosol] + H2O [cytosol]
   Genes: HACD4

40. (No5) (HMR_2218No5)
   6.6138e-11 prot_Q6Y1H2 [extracellular] + pmet_HMR_2218 [cytosol] => (2E)-hexacosenoyl-CoA [cytosol] + H2O [cytosol]
   Genes: HACD2

41. (No2) (HMR_2215No2)
   0.00010288 prot_Q9BW60 [extracellular] + pmet_HMR_2215 [cytosol] => 3-oxohexacosanoyl-CoA [cytosol] + CO2 [cytosol] + CoA [cytosol]
   Genes: ELOVL1

42. (No3) (HMR_2215No3)
   0.00010288 prot_Q9GZR5 [extracellular] + pmet_HMR_2215 [cytosol] => 3-oxohexacosanoyl-CoA [cytosol] + CO2 [cytosol] + CoA [cytosol]
   Genes: ELOVL4

43. (No4) (HMR_2215No4)
   0.00010288 prot_Q9HB03 [extracellular] + pmet_HMR_2215 [cytosol] => 3-oxohexacosanoyl-CoA [cytosol] + CO2 [cytosol] + CoA [cytosol]
   Genes: ELOVL3

44. (No5) (HMR_2215No5)
   0.00010288 prot_A1L3X0 [extracellular] + pmet_HMR_2215 [cytosol] => 3-oxohexacosanoyl-CoA [cytosol] + CO2 [cytosol] + CoA [cytosol]
   Genes: ELOVL7

45. (No6) (HMR_2215No6)
   0.00010288 prot_Q9H5J4 [extracellular] + pmet_HMR_2215 [cytosol] => 3-oxohexacosanoyl-CoA [cytosol] + CO2 [cytosol] + CoA [cytosol]
   Genes: ELOVL6

46. (No7) (HMR_2215No7)
   0.00010288 prot_Q9NXB9 [extracellular] + pmet_HMR_2215 [cytosol] => 3-oxohexacosanoyl-CoA [cytosol] + CO2 [cytosol] + CoA [cytosol]
   Genes: ELOVL2

47. (No2) (HMR_2214No2)
   0.0016244 prot_Q5HYJ1 [extracellular] + pmet_HMR_2214 [cytosol] => NADP+ [cytosol] + tetracosanoyl-CoA [cytosol]
   Genes: TECRL

48. (No2) (HMR_2213No2)
   6.6138e-11 prot_Q9BW72 [extracellular] + pmet_HMR_2213 [cytosol] => (2E)-tetracosenoyl-CoA [cytosol] + H2O [cytosol]
   Genes: HIGD2A

49. (No3) (HMR_2213No3)
   6.6138e-11 prot_B0YJ81 [extracellular] + pmet_HMR_2213 [cytosol] => (2E)-tetracosenoyl-CoA [cytosol] + H2O [cytosol]
   Genes: HACD1

50. (No4) (HMR_2213No4)
   6.6138e-11 prot_Q5VWC8 [extracellular] + pmet_HMR_2213 [cytosol] => (2E)-tetracosenoyl-CoA [cytosol] + H2O [cytosol]
   Genes: HACD4

51. (No5) (HMR_2213No5)
   6.6138e-11 prot_Q6Y1H2 [extracellular] + pmet_HMR_2213 [cytosol] => (2E)-tetracosenoyl-CoA [cytosol] + H2O [cytosol]
   Genes: HACD2

52. (No2) (HMR_2211No2)
   0.00010288 prot_Q9BW60 [extracellular] + pmet_HMR_2211 [cytosol] => 3-oxotetracosanoyl-CoA [cytosol] + CO2 [cytosol] + CoA [cytosol]
   Genes: ELOVL1

53. (No3) (HMR_2211No3)
   0.00010288 prot_Q9GZR5 [extracellular] + pmet_HMR_2211 [cytosol] => 3-oxotetracosanoyl-CoA [cytosol] + CO2 [cytosol] + CoA [cytosol]
   Genes: ELOVL4

54. (No4) (HMR_2211No4)
   0.00010288 prot_Q9HB03 [extracellular] + pmet_HMR_2211 [cytosol] => 3-oxotetracosanoyl-CoA [cytosol] + CO2 [cytosol] + CoA [cytosol]
   Genes: ELOVL3

55. (No5) (HMR_2211No5)
   0.00010288 prot_A1L3X0 [extracellular] + pmet_HMR_2211 [cytosol] => 3-oxotetracosanoyl-CoA [cytosol] + CO2 [cytosol] + CoA [cytosol]
   Genes: ELOVL7

56. (No6) (HMR_2211No6)
   0.00010288 prot_Q9H5J4 [extracellular] + pmet_HMR_2211 [cytosol] => 3-oxotetracosanoyl-CoA [cytosol] + CO2 [cytosol] + CoA [cytosol]
   Genes: ELOVL6

57. (No7) (HMR_2211No7)
   0.00010288 prot_Q9NXB9 [extracellular] + pmet_HMR_2211 [cytosol] => 3-oxotetracosanoyl-CoA [cytosol] + CO2 [cytosol] + CoA [cytosol]
   Genes: ELOVL2

58. (No2) (HMR_2210No2)
   0.0016244 prot_Q5HYJ1 [extracellular] + pmet_HMR_2210 [cytosol] => docosanoyl-CoA [cytosol] + NADP+ [cytosol]
   Genes: TECRL

59. (No2) (HMR_2209No2)
   6.6138e-11 prot_Q9BW72 [extracellular] + pmet_HMR_2209 [cytosol] => (2E)-docosenoyl-CoA [cytosol] + H2O [cytosol]
   Genes: HIGD2A

60. (No3) (HMR_2209No3)
   6.6138e-11 prot_B0YJ81 [extracellular] + pmet_HMR_2209 [cytosol] => (2E)-docosenoyl-CoA [cytosol] + H2O [cytosol]
   Genes: HACD1

61. (No4) (HMR_2209No4)
   6.6138e-11 prot_Q5VWC8 [extracellular] + pmet_HMR_2209 [cytosol] => (2E)-docosenoyl-CoA [cytosol] + H2O [cytosol]
   Genes: HACD4

62. (No5) (HMR_2209No5)
   6.6138e-11 prot_Q6Y1H2 [extracellular] + pmet_HMR_2209 [cytosol] => (2E)-docosenoyl-CoA [cytosol] + H2O [cytosol]
   Genes: HACD2

63. (No2) (HMR_2205No2)
   0.00010288 prot_Q9BW60 [extracellular] + pmet_HMR_2205 [cytosol] => 3-oxodocosanoyl-CoA [cytosol] + CO2 [cytosol] + CoA [cytosol]
   Genes: ELOVL1

64. (No3) (HMR_2205No3)
   0.00010288 prot_Q9GZR5 [extracellular] + pmet_HMR_2205 [cytosol] => 3-oxodocosanoyl-CoA [cytosol] + CO2 [cytosol] + CoA [cytosol]
   Genes: ELOVL4

65. (No4) (HMR_2205No4)
   0.00010288 prot_Q9HB03 [extracellular] + pmet_HMR_2205 [cytosol] => 3-oxodocosanoyl-CoA [cytosol] + CO2 [cytosol] + CoA [cytosol]
   Genes: ELOVL3

66. (No5) (HMR_2205No5)
   0.00010288 prot_A1L3X0 [extracellular] + pmet_HMR_2205 [cytosol] => 3-oxodocosanoyl-CoA [cytosol] + CO2 [cytosol] + CoA [cytosol]
   Genes: ELOVL7

67. (No6) (HMR_2205No6)
   0.00010288 prot_Q9H5J4 [extracellular] + pmet_HMR_2205 [cytosol] => 3-oxodocosanoyl-CoA [cytosol] + CO2 [cytosol] + CoA [cytosol]
   Genes: ELOVL6

68. (No7) (HMR_2205No7)
   0.00010288 prot_Q9NXB9 [extracellular] + pmet_HMR_2205 [cytosol] => 3-oxodocosanoyl-CoA [cytosol] + CO2 [cytosol] + CoA [cytosol]
   Genes: ELOVL2

69. (No2) (HMR_2204No2)
   0.0016244 prot_Q5HYJ1 [extracellular] + pmet_HMR_2204 [cytosol] => eicosanoyl-CoA [cytosol] + NADP+ [cytosol]
   Genes: TECRL

70. (No2) (HMR_2203No2)
   6.6138e-11 prot_Q9BW72 [extracellular] + pmet_HMR_2203 [cytosol] => (2E)-eicosenoyl-CoA [cytosol] + H2O [cytosol]
   Genes: HIGD2A

71. (No3) (HMR_2203No3)
   6.6138e-11 prot_B0YJ81 [extracellular] + pmet_HMR_2203 [cytosol] => (2E)-eicosenoyl-CoA [cytosol] + H2O [cytosol]
   Genes: HACD1

72. (No4) (HMR_2203No4)
   6.6138e-11 prot_Q5VWC8 [extracellular] + pmet_HMR_2203 [cytosol] => (2E)-eicosenoyl-CoA [cytosol] + H2O [cytosol]
   Genes: HACD4

73. (No5) (HMR_2203No5)
   6.6138e-11 prot_Q6Y1H2 [extracellular] + pmet_HMR_2203 [cytosol] => (2E)-eicosenoyl-CoA [cytosol] + H2O [cytosol]
   Genes: HACD2

74. (No2) (HMR_2201No2)
   0.00010288 prot_Q9BW60 [extracellular] + pmet_HMR_2201 [cytosol] => 3-oxoeicosanoyl-CoA [cytosol] + CO2 [cytosol] + CoA [cytosol]
   Genes: ELOVL1

75. (No3) (HMR_2201No3)
   0.00010288 prot_Q9GZR5 [extracellular] + pmet_HMR_2201 [cytosol] => 3-oxoeicosanoyl-CoA [cytosol] + CO2 [cytosol] + CoA [cytosol]
   Genes: ELOVL4

76. (No4) (HMR_2201No4)
   0.00010288 prot_Q9HB03 [extracellular] + pmet_HMR_2201 [cytosol] => 3-oxoeicosanoyl-CoA [cytosol] + CO2 [cytosol] + CoA [cytosol]
   Genes: ELOVL3

77. (No5) (HMR_2201No5)
   0.00010288 prot_A1L3X0 [extracellular] + pmet_HMR_2201 [cytosol] => 3-oxoeicosanoyl-CoA [cytosol] + CO2 [cytosol] + CoA [cytosol]
   Genes: ELOVL7

78. (No6) (HMR_2201No6)
   0.00010288 prot_Q9H5J4 [extracellular] + pmet_HMR_2201 [cytosol] => 3-oxoeicosanoyl-CoA [cytosol] + CO2 [cytosol] + CoA [cytosol]
   Genes: ELOVL6

79. (No7) (HMR_2201No7)
   0.00010288 prot_Q9NXB9 [extracellular] + pmet_HMR_2201 [cytosol] => 3-oxoeicosanoyl-CoA [cytosol] + CO2 [cytosol] + CoA [cytosol]
   Genes: ELOVL2

80. (No2) (HMR_2194No2)
   0.0016244 prot_Q5HYJ1 [extracellular] + pmet_HMR_2194 [cytosol] => NADP+ [cytosol] + stearoyl-CoA [cytosol]
   Genes: TECRL

81. (No2) (HMR_2193No2)
   6.6138e-11 prot_Q9BW72 [extracellular] + pmet_HMR_2193 [cytosol] => (2E)-octadecenoyl-CoA [cytosol] + H2O [cytosol]
   Genes: HIGD2A

82. (No3) (HMR_2193No3)
   6.6138e-11 prot_B0YJ81 [extracellular] + pmet_HMR_2193 [cytosol] => (2E)-octadecenoyl-CoA [cytosol] + H2O [cytosol]
   Genes: HACD1

83. (No4) (HMR_2193No4)
   6.6138e-11 prot_Q5VWC8 [extracellular] + pmet_HMR_2193 [cytosol] => (2E)-octadecenoyl-CoA [cytosol] + H2O [cytosol]
   Genes: HACD4

84. (No5) (HMR_2193No5)
   6.6138e-11 prot_Q6Y1H2 [extracellular] + pmet_HMR_2193 [cytosol] => (2E)-octadecenoyl-CoA [cytosol] + H2O [cytosol]
   Genes: HACD2

85. (No2) (HMR_2190No2)
   0.00010288 prot_Q9BW60 [extracellular] + pmet_HMR_2190 [cytosol] => 3-oxooctadecanoyl-CoA [cytosol] + CO2 [cytosol] + CoA [cytosol]
   Genes: ELOVL1

86. (No3) (HMR_2190No3)
   0.00010288 prot_Q9GZR5 [extracellular] + pmet_HMR_2190 [cytosol] => 3-oxooctadecanoyl-CoA [cytosol] + CO2 [cytosol] + CoA [cytosol]
   Genes: ELOVL4

87. (No4) (HMR_2190No4)
   0.00010288 prot_Q9HB03 [extracellular] + pmet_HMR_2190 [cytosol] => 3-oxooctadecanoyl-CoA [cytosol] + CO2 [cytosol] + CoA [cytosol]
   Genes: ELOVL3

88. (No5) (HMR_2190No5)
   0.00010288 prot_A1L3X0 [extracellular] + pmet_HMR_2190 [cytosol] => 3-oxooctadecanoyl-CoA [cytosol] + CO2 [cytosol] + CoA [cytosol]
   Genes: ELOVL7

89. (No6) (HMR_2190No6)
   0.00010288 prot_Q9H5J4 [extracellular] + pmet_HMR_2190 [cytosol] => 3-oxooctadecanoyl-CoA [cytosol] + CO2 [cytosol] + CoA [cytosol]
   Genes: ELOVL6

90. (No7) (HMR_2190No7)
   0.00010288 prot_Q9NXB9 [extracellular] + pmet_HMR_2190 [cytosol] => 3-oxooctadecanoyl-CoA [cytosol] + CO2 [cytosol] + CoA [cytosol]
   Genes: ELOVL2